One subsystem of KBase model GCF_000017805.1, a genome-scale metabolic model of Roseiflexus castenholzii DSM 13941: 5 reactions and 4 genes.
The model file names no subsystems; reactions are grouped by the subsystem or pathway that their identifiers have in BiGG, VMH, KEGG or MetaCyc, so a group may be only a fragment of its pathway.

1. 1D-myo-Inositol 1-phosphate phosphohydrolase, EC 3.1.3.25
   H2O + Inositol 1-phosphate → Phosphate + L-Inositol  (cytosol)
   Genes: RCAS_RS00305

2. myo-Inositol-1-phosphate synthase
   Inositol 1-phosphate ⇌ D-glucose-6-phosphate  (cytosol)
   Genes: RCAS_RS05930

3. 5-Deoxy-glucuranate isomerase, EC 5.3.1.-
   5-Deoxy glucuronic acid ⇌ DKH  (cytosol)
   Genes: RCAS_RS06415

4. 1D-myo-Inositol 4-phosphate phosphohydrolase, EC 3.1.3.25
   H2O + Inositol 4-phosphate → Phosphate + L-Inositol  (cytosol)
   Genes: RCAS_RS00305

5. 2,4,6/3,5-Pentahydroxycyclohexanone hydro-lyase, EC 4.2.1.44
   2-Inosose → H2O + DKDI  (cytosol)
   Genes: RCAS_RS11840

Subsystem: Inositol phosphate metabolism